Transport in Cereibacter sphaeroides (part 2 of 3)
Subsystem of f6p_gapfilled (CRISPR-CARB/Rhodobacter_sphaeroides_GEMs), a genome-scale metabolic model of Cereibacter sphaeroides. It holds 470 reactions and 326 genes.
The model file names no subsystems; reactions are grouped by the subsystem or pathway that their identifiers have in BiGG, VMH, KEGG or MetaCyc, so a group may be only a fragment of its pathway.

148. L isoleucine transport via ABC system periplasm
   ATP_c [cytosol] + H2O_c [cytosol] + L Isoleucine p [periplasm] -> ADP_c [cytosol] + H_c [cytosol] + L Isoleucine c [cytosol] + Phosphate_c [cytosol]
   Genes: (RSP_3968 and RSP_3967 and RSP_3966 and RSP_3964) or (RSP_3968 and RSP_3967 and RSP_3966 and RSP_3965) or (RSP_3297 and RSP_3294 and RSP_3293 and RSP_3295) or (RSP_3297 and RSP_3294 and RSP_3293 and RSP_3296) or (RSP_2923 and RSP_2926 and RSP_2927 and RSP_2925) or (RSP_2923 and RSP_2926 and RSP_2927 and RSP_2924) or (RSP_2275 and RSP_2277 and RSP_2276 and RSP_2274) or (RSP_2275 and RSP_2277 and RSP_2276 and RSP_2278) or (RSP_1290 and RSP_1291 and RSP_1289 and RSP_1287) or (RSP_1290 and RSP_1291 and RSP_1289 and RSP_1288) or (RSP_0301 and RSP_0300 and RSP_0299 and RSP_0297) or (RSP_0301 and RSP_0300 and RSP_0299 and RSP_0298)

149. L valine transport via ABC system periplasm
   ATP_c [cytosol] + H2O_c [cytosol] + L Valine p [periplasm] -> ADP_c [cytosol] + H_c [cytosol] + Phosphate_c [cytosol] + L Valine c [cytosol]
   Genes: (RSP_3968 and RSP_3967 and RSP_3966 and RSP_3964) or (RSP_3968 and RSP_3967 and RSP_3966 and RSP_3965) or (RSP_3297 and RSP_3294 and RSP_3293 and RSP_3295) or (RSP_3297 and RSP_3294 and RSP_3293 and RSP_3296) or (RSP_2923 and RSP_2926 and RSP_2927 and RSP_2925) or (RSP_2923 and RSP_2926 and RSP_2927 and RSP_2924) or (RSP_2275 and RSP_2277 and RSP_2276 and RSP_2274) or (RSP_2275 and RSP_2277 and RSP_2276 and RSP_2278) or (RSP_1290 and RSP_1291 and RSP_1289 and RSP_1287) or (RSP_1290 and RSP_1291 and RSP_1289 and RSP_1288) or (RSP_0301 and RSP_0300 and RSP_0299 and RSP_0297) or (RSP_0301 and RSP_0300 and RSP_0299 and RSP_0298)

150. L methionine transport via ABC system periplasm
   ATP_c [cytosol] + H2O_c [cytosol] + L Methionine p [periplasm] -> ADP_c [cytosol] + H_c [cytosol] + L Methionine c [cytosol] + Phosphate_c [cytosol]
   Genes: RSP_0129 and RSP_0130 and RSP_0132

151. tetrapeptide LalaDgluMdapDala transport via ABC system periplasm
   L alanine D glutamate meso 2 6 diaminoheptanedioate D alanine p [periplasm] + ATP_c [cytosol] + H2O_c [cytosol] -> L alanine D glutamate meso 2 6 diaminoheptanedioate D alanine c [cytosol] + ADP_c [cytosol] + H_c [cytosol] + Phosphate_c [cytosol]
   Genes: RSP_1478 and RSP_1479 and RSP_1480 and RSP_1481

152. Reduced glutathione via ABC system periplasm
   ATP_c [cytosol] + GSH_p [periplasm] + H2O_c [cytosol] -> ADP_c [cytosol] + GSH_c [cytosol] + H_c [cytosol] + Phosphate_c [cytosol]
   Genes: (RSP_3030 and RSP_3031 and RSP_3033 and RSP_3034) or (RSP_3032 and RSP_3030 and RSP_3031 and RSP_3034)

153. CustomReaction
   ATP_c [cytosol] + Oxidized glutathione p [periplasm] + H2O_c [cytosol] -> ADP_c [cytosol] + Oxidized glutathione c [cytosol] + H_c [cytosol] + Phosphate_c [cytosol]
   Genes: (RSP_3030 and RSP_3031 and RSP_3033 and RSP_3034) or (RSP_3032 and RSP_3030 and RSP_3031 and RSP_3034)

154. Adenosylcobalamin transport via ABC system periplasm
   Calomide_p [periplasm] + ATP_c [cytosol] + H2O_c [cytosol] -> Calomide_c [cytosol] + ADP_c [cytosol] + H_c [cytosol] + Phosphate_c [cytosol]
   Genes: (RSP_3413 and RSP_3414 and RSP_3415 and RSP_3416) or (RSP_3392 and RSP_3391 and RSP_3390) or (RSP_2403 and RSP_2404 and RSP_2405) or (RSP_1439 and RSP_1437 and RSP_1438) or (RSP_3079 and RSP_3220 and RSP_3222 and RSP_3221)

155. CustomReaction
   ATP_c [cytosol] + H2O_c [cytosol] + Mn2_p [periplasm] -> ADP_c [cytosol] + H_c [cytosol] + Mn2_c [cytosol] + Phosphate_c [cytosol]
   Genes: RSP_0904 and RSP_0906 and RSP_0908

156. iron II transport via ABC system periplasm
   ATP_c [cytosol] + Fe2_p [periplasm] + H2O_c [cytosol] -> ADP_c [cytosol] + Fe2_c [cytosol] + H_c [cytosol] + Phosphate_c [cytosol]
   Genes: RSP_0904 and RSP_0906 and RSP_0908

157. CustomReaction
   ATP_c [cytosol] + Co2_p [periplasm] + H2O_c [cytosol] -> ADP_c [cytosol] + Co2_c [cytosol] + H_c [cytosol] + Phosphate_c [cytosol]
   Genes: (RSP_3207 and RSP_3209 and RSP_3211) or (RSP_2174 and RSP_2175 and RSP_3207)

158. protoheme transport via ABC system periplasm
   ATP_c [cytosol] + H2O_c [cytosol] + Heme_c [cytosol] -> ADP_c [cytosol] + H_c [cytosol] + Heme_p [periplasm] + Phosphate_c [cytosol]
   Genes: RSP_1801 and RSP_1802 and RSP_1803 and RSP_1804

159. protoheme transport irreversible out via diffusion periplasm to extracellular
   Heme_p [periplasm] <-> Heme_e [extracellular]
   Genes: RSP_0842

160. CustomReaction
   ATP_c [cytosol] + Cu2_p [periplasm] + H2O_c [cytosol] -> ADP_c [cytosol] + Cu2_c [cytosol] + H_c [cytosol] + Phosphate_c [cytosol]
   Genes: (RSP_3413 and RSP_3414 and RSP_3415 and RSP_3416) or (RSP_3392 and RSP_3391 and RSP_3390) or (RSP_2403 and RSP_2404 and RSP_2405) or (RSP_1439 and RSP_1437 and RSP_1438) or (RSP_3079 and RSP_3220 and RSP_3222 and RSP_3221)

161. sulfate transport via ABC system periplasm
   ATP_c [cytosol] + H2O_c [cytosol] + Sulfate_p [periplasm] -> ADP_c [cytosol] + H_c [cytosol] + Phosphate_c [cytosol] + Sulfate_c [cytosol]
   Genes: (RSP_3696 and RSP_3697 and RSP_3698 and RSP_3699) or (RSP_3858 and RSP_3861 and RSP_3860 and RSP_3859)

162. H2O transport via diffusion periplasm
   H2O_c [cytosol] -> H2O_p [periplasm]
   Genes: RSP_2782

163. H2O transport via diffusion extracellular to periplasm
   H2O_e [extracellular] <-> H2O_p [periplasm]
   Genes: RSP_0842

164. taurine transport via ABC system periplasm
   ATP_c [cytosol] + H2O_c [cytosol] + Taurine_p [periplasm] -> ADP_c [cytosol] + H_c [cytosol] + Phosphate_c [cytosol] + Taurine_c [cytosol]
   Genes: (RSP_0180 and RSP_0181 and RSP_0179) or (RSP_0940 and RSP_0941 and RSP_0942)

165. zinc Zn2 transport via ABC system periplasm
   ATP_c [cytosol] + H2O_c [cytosol] + Zn2_p [periplasm] -> ADP_c [cytosol] + H_c [cytosol] + Phosphate_c [cytosol] + Zn2_c [cytosol]
   Genes: RSP_3571 and RSP_3567 and RSP_3568

166. nickel transport via ABC system uptake periplasm
   ATP_c [cytosol] + H2O_c [cytosol] + Ni2_p [periplasm] -> ADP_c [cytosol] + H_c [cytosol] + Ni2_c [cytosol] + Phosphate_c [cytosol]
   Genes: RSP_1478 and RSP_1479 and RSP_1480 and RSP_1481

167. D glucose transport via ABC system periplasm
   ATP_c [cytosol] + D Glucose p [periplasm] + H2O_c [cytosol] -> ADP_c [cytosol] + D Glucose c [cytosol] + H_c [cytosol] + Phosphate_c [cytosol]
   Genes: unknown gene

168. CustomReaction
   ATP_c [cytosol] + H2O_c [cytosol] + L Phenylalanine p [periplasm] -> ADP_c [cytosol] + H_c [cytosol] + L Phenylalanine c [cytosol] + Phosphate_c [cytosol]
   Genes: unknown gene

169. CustomReaction
   ATP_c [cytosol] + H2O_c [cytosol] + L Tryptophan p [periplasm] -> ADP_c [cytosol] + H_c [cytosol] + Phosphate_c [cytosol] + L Tryptophan c [cytosol]
   Genes: unknown gene

170. CustomReaction
   ATP_c [cytosol] + H2O_c [cytosol] + L Serine p [periplasm] -> ADP_c [cytosol] + H_c [cytosol] + Phosphate_c [cytosol] + L Serine c [cytosol]
   Genes: unknown gene

171. Potassium ABC transporter periplasm
   ATP_c [cytosol] + H2O_c [cytosol] + K_p [periplasm] -> ADP_c [cytosol] + H_c [cytosol] + K_c [cytosol] + Phosphate_c [cytosol]
   Genes: RSP_1266 and RSP_2841 and RSP_2842

172. Cobinamide transport via ABC system uptake periplasm
   ATP_c [cytosol] + Cobinamide_p [periplasm] + H2O_c [cytosol] -> ADP_c [cytosol] + Cobinamide_c [cytosol] + H_c [cytosol] + Phosphate_c [cytosol]
   Genes: unknown gene

173. CustomReaction
   2 H_p [periplasm] + NH3_p [periplasm] -> 2 H_c [cytosol] + NH3_c [cytosol]
   Genes: RSP_0888

174. beta alanine transport in via proton symport periplasm
   beta Alanine p [periplasm] + H_p [periplasm] -> beta Alanine c [cytosol] + H_c [cytosol]
   Genes: unknown gene

175. transport of benzoate periplasm cytosolsecondary symport irreversible
   Benzoate_p [periplasm] + H_p [periplasm] -> Benzoate_c [cytosol] + H_c [cytosol]
   Genes: RSP_2091

176. D lactate transport via proton symport periplasm
   H_p [periplasm] + D Lactate p [periplasm] -> H_c [cytosol] + D Lactate c [cytosol]
   Genes: unknown gene

177. L lactate reversible transport via proton symport periplasm
   H_p [periplasm] + L Lactate p [periplasm] -> H_c [cytosol] + L Lactate c [cytosol]
   Genes: unknown gene

178. D glycerate transport via proton symport reversible periplasm
   Glycerate_p [periplasm] + H_p [periplasm] -> Glycerate_c [cytosol] + H_c [cytosol]
   Genes: unknown gene

179. ethanol reversible transport via proton symport periplasm
   Ethanol_p [periplasm] + H_p [periplasm] -> Ethanol_c [cytosol] + H_c [cytosol]
   Genes: unknown gene

180. CustomReaction
   H_p [periplasm] + Propionate_p [periplasm] -> H_c [cytosol] + Propionate_c [cytosol]
   Genes: unknown gene

181. 2 oxoglutarate reversible transport via symport periplasm
   2 Oxoglutarate p [periplasm] + H_p [periplasm] -> 2 Oxoglutarate c [cytosol] + H_c [cytosol]
   Genes: unknown gene

182. CustomReaction
   4 Hydroxy 2 oxoglutarate p [periplasm] + H_p [periplasm] -> 4 Hydroxy 2 oxoglutarate c [cytosol] + H_c [cytosol]
   Genes: unknown gene

183. CustomReaction
   D Citramalate p [periplasm] + H_p [periplasm] -> D Citramalate c [cytosol] + H_c [cytosol]
   Genes: unknown gene

184. CustomReaction
   3 Phosphoglycerate p [periplasm] + H_p [periplasm] -> 3 Phosphoglycerate c [cytosol] + H_c [cytosol]
   Genes: unknown gene

185. CustomReaction
   H_p [periplasm] + Methanol_p [periplasm] -> H_c [cytosol] + Methanol_c [cytosol]
   Genes: unknown gene

186. proton transport via diffusion extracellular to periplasm
   H_e [extracellular] <-> H_p [periplasm]
   Genes: RSP_0842

187. CustomReaction
   H_p [periplasm] + Sulfite_p [periplasm] -> H_c [cytosol] + Sulfite_c [cytosol]
   Genes: unknown gene

188. L histidine transport via diffusion extracellular to periplasm
   L Histidine e [extracellular] <-> L Histidine p [periplasm]
   Genes: RSP_0842

189. L lysine transport via diffusion extracellular to periplasm
   L Lysine e [extracellular] <-> L Lysine p [periplasm]
   Genes: RSP_0842

190. L cysteine transport via diffusion extracellular to periplasm
   L Cysteine e [extracellular] <-> L Cysteine p [periplasm]
   Genes: RSP_0842

191. L glutamine transport via diffusion extracellular to periplasm
   L Glutamine e [extracellular] <-> L Glutamine p [periplasm]
   Genes: RSP_0842

192. L leucine transport via diffusion extracellular to periplasm
   L Leucine e [extracellular] <-> L Leucine p [periplasm]
   Genes: RSP_0842

193. L isoleucine transport via diffusion extracellular to periplasm
   L Isoleucine e [extracellular] <-> L Isoleucine p [periplasm]
   Genes: RSP_0842

194. L valine transport via diffusion extracellular to periplasm
   L Valine e [extracellular] <-> L Valine p [periplasm]
   Genes: RSP_0842

195. L methionine transport via diffusion extracellular to periplasm
   L Methionine e [extracellular] <-> L Methionine p [periplasm]
   Genes: RSP_0842

196. D alanyl D alanine DalaDala transport via diffusion extracellular to periplasm
   Ala Ala e [extracellular] <-> Ala Ala p [periplasm]
   Genes: RSP_0842

197. LalaDgluMdapDala pentapeptide transport via diffusion extracellular to periplasm
   L alanine D glutamate meso 2 6 diaminoheptanedioate D alanine e [extracellular] <-> L alanine D glutamate meso 2 6 diaminoheptanedioate D alanine p [periplasm]
   Genes: RSP_0842

198. glutathione transport via diffusion extracellular to periplasm
   GSH_e [extracellular] <-> GSH_p [periplasm]
   Genes: RSP_0842

199. glutathione ox transport via diffusion extracellular to periplasm
   Oxidized glutathione e [extracellular] <-> Oxidized glutathione p [periplasm]
   Genes: RSP_0842

200. CustomReaction
   Calomide_e [extracellular] <-> Calomide_p [periplasm]
   Genes: RSP_0842

201. copper Cu2 transport via diffusion extracellular to periplasm
   Cu2_e [extracellular] <-> Cu2_p [periplasm]
   Genes: RSP_0842

202. zinc Zn2 transport via diffusion extracellular to periplasm
   Zn2_e [extracellular] <-> Zn2_p [periplasm]
   Genes: RSP_0842

203. Manganese Mn2 transport via diffusion extracellular to periplasm
   Mn2_e [extracellular] <-> Mn2_p [periplasm]
   Genes: RSP_0842

204. iron II transport via diffusion extracellular to periplasm
   Fe2_e [extracellular] <-> Fe2_p [periplasm]
   Genes: RSP_0842

205. cobalt Co2 transport via diffusion extracellular to periplasm
   Co2_e [extracellular] <-> Co2_p [periplasm]
   Genes: RSP_0842

206. thiosulfate transport via diffusion extracellular to periplasm
   H2S2O3_e [extracellular] <-> H2S2O3_p [periplasm]
   Genes: RSP_0842

207. sulfate transport via diffusion extracellular to periplasm
   Sulfate_e [extracellular] <-> Sulfate_p [periplasm]
   Genes: RSP_0842

208. molybdate transport via diffusion extracellular to periplasm
   Molybdate_e [extracellular] <-> Molybdate_p [periplasm]
   Genes: RSP_0842

209. Thiamine transport via diffusion extracellular to periplasm
   Thiamin_e [extracellular] <-> Thiamin_p [periplasm]
   Genes: RSP_0842

210. putrescine transport via diffusion extracellular to periplasm
   Putrescine_e [extracellular] <-> Putrescine_p [periplasm]
   Genes: RSP_0842

211. spermidine transport via diffusion extracellular to periplasm
   Spermidine_e [extracellular] <-> Spermidine_p [periplasm]
   Genes: RSP_0842

212. iron III transport via diffusion extracellular to periplasm
   Iron (Fe3+) [extracellular] <-> Iron (Fe3+) [periplasm]
   Genes: RSP_0842

213. Glycine betaine transport via diffusion extracellular to periplasm
   BET_e [extracellular] <-> BET_p [periplasm]
   Genes: RSP_0842

214. L proline transport via diffusion extracellular to periplasm
   L Proline e [extracellular] <-> L Proline p [periplasm]
   Genes: RSP_0842

215. choline transport via diffusion extracellular to periplasm
   Choline_e [extracellular] <-> Choline_p [periplasm]
   Genes: RSP_0842

216. Glycerol 3 phosphate transport via diffusion extracellular to periplasm
   Glycerol 3 phosphate e [extracellular] <-> Glycerol 3 phosphate p [periplasm]
   Genes: RSP_0842

217. D sorbitol transport via diffusion extracellular to periplasm
   Sorbitol_e [extracellular] <-> Sorbitol_p [periplasm]
   Genes: RSP_0842

218. mannitol transport via diffusion extracellular to periplasm
   D Mannitol e [extracellular] <-> D Mannitol p [periplasm]
   Genes: RSP_0842

219. glycerol transport via diffusion extracellular to periplasm
   Glycerol_e [extracellular] <-> Glycerol_p [periplasm]
   Genes: RSP_0842

220. ribose transport via diffusion extracellular to periplasm
   D Ribose e [extracellular] <-> D Ribose p [periplasm]
   Genes: RSP_0842

221. D xylose transport via diffusion extracellular to periplasm
   Xylose_e [extracellular] <-> Xylose_p [periplasm]
   Genes: RSP_0842

222. D fructose transport via diffusion extracellular to periplasm
   D Fructose e [extracellular] <-> D Fructose p [periplasm]
   Genes: RSP_0842

223. phosphate transport via diffusion extracellular to periplasm
   Phosphate_e [extracellular] <-> Phosphate_p [periplasm]
   Genes: RSP_0842

224. L glutamate transport via diffusion extracellular to periplasm
   L Glutamate e [extracellular] <-> L Glutamate p [periplasm]
   Genes: RSP_0842

225. L aspartate transport via diffusion extracellular to periplasm
   L Aspartate e [extracellular] <-> L Aspartate p [periplasm]
   Genes: RSP_0842

226. L asparagine transport via diffusion extracellular to periplasm
   L Asparagine e [extracellular] <-> L Asparagine p [periplasm]
   Genes: RSP_0842

227. ammonia transport via diffusion extracellular to periplasm
   NH3_e [extracellular] <-> NH3_p [periplasm]
   Genes: RSP_0842

228. sodium transport via diffusion extracellular to periplasm
   Na_e [extracellular] <-> Na_p [periplasm]
   Genes: RSP_0842

229. CustomReaction
   2 Oxobutyrate p [periplasm] + 2 Na_p [periplasm] -> 2 Oxobutyrate c [cytosol] + 2 Na_c [cytosol]
   Genes: RSP_0097 and RSP_6094 and RSP_0099

230. CustomReaction
   2 Na_p [periplasm] + Succinate_p [periplasm] -> 2 Na_c [cytosol] + Succinate_c [cytosol]
   Genes: RSP_0910

231. NaAcetate symport periplasm
   Acetate_p [periplasm] + Na_p [periplasm] -> Acetate_c [cytosol] + Na_c [cytosol]
   Genes: RSP_3142

232. CustomReaction
   Glyoxalate_p [periplasm] + Na_p [periplasm] -> Glyoxylate_c [cytosol] + Na_c [cytosol]
   Genes: unknown gene

233. CustomReaction
   Na_p [periplasm] + Uracil_p [periplasm] -> Na_c [cytosol] + Uracil_c [cytosol]
   Genes: RSP_3174

234. CustomReaction
   Cytosine_p [periplasm] + Na_p [periplasm] -> Cytosine_c [cytosol] + Na_c [cytosol]
   Genes: RSP_3174

235. CustomReaction
   Adenine_p [periplasm] + Na_p [periplasm] -> Adenine_c [cytosol] + Na_c [cytosol]
   Genes: RSP_3174

236. CustomReaction
   Na_p [periplasm] + Thymine_p [periplasm] -> Na_c [cytosol] + Thymine_c [cytosol]
   Genes: RSP_3174

237. CustomReaction
   Guanine_p [periplasm] + Na_p [periplasm] -> Guanine_c [cytosol] + Na_c [cytosol]
   Genes: RSP_3174

238. CustomReaction
   Na_p [periplasm] + Riboflavin_p [periplasm] -> Na_c [cytosol] + Riboflavin_c [cytosol]
   Genes: unknown gene

239. CustomReaction
   HYXN_p [periplasm] + Na_p [periplasm] -> HYXN_c [cytosol] + Na_c [cytosol]
   Genes: RSP_3174

240. CustomReaction
   Na_p [periplasm] + XAN_p [periplasm] -> Na_c [cytosol] + XAN_c [cytosol]
   Genes: RSP_3174

241. CustomReaction
   Hydrouracil_p [periplasm] + Na_p [periplasm] -> Hydrouracil_c [cytosol] + Na_c [cytosol]
   Genes: RSP_3174

242. glycolate transport via sodium symport periplasm
   Glycolate_p [periplasm] + Na_p [periplasm] -> Glycolate_c [cytosol] + Na_c [cytosol]
   Genes: unknown gene

243. CO2 transport via diffusion extracellular to periplasm
   CO2_e [extracellular] <-> CO2_p [periplasm]
   Genes: RSP_0842

244. CO2 transporter via diffusion periplasm
   CO2_p [periplasm] <-> CO2_c [cytosol]
   Genes: unknown gene

245. oxygen transport via diffusion extracellular to periplasm
   O2_e [extracellular] <-> O2_p [periplasm]
   Genes: RSP_0842

246. o2 transport via diffusion periplasm
   O2_p [periplasm] <-> O2_c [cytosol]
   Genes: unknown gene

247. succinate transport via diffusion extracellular to periplasm
   Succinate_e [extracellular] <-> Succinate_p [periplasm]
   Genes: RSP_0842

248. Malate transport via diffusion extracellular to periplasm
   L Malate e [extracellular] <-> L Malate p [periplasm]
   Genes: RSP_0842

249. Fumarate transport via diffusion extracellular to periplasm
   Fumarate_e [extracellular] <-> Fumarate_p [periplasm]
   Genes: RSP_0842

250. pyruvate transport via diffusion extracellular to periplasm
   Pyruvate_e [extracellular] <-> Pyruvate_p [periplasm]
   Genes: RSP_0842

251. CustomReaction
   2 Oxobutyrate e [extracellular] <-> 2 Oxobutyrate p [periplasm]
   Genes: RSP_0842

252. CustomReaction
   2 Oxovalerate e [extracellular] <-> 2 Oxovalerate p [periplasm]
   Genes: RSP_0842

253. 3UMP transport via diffusion extracellular to periplasm
   3 UMP e [extracellular] <-> 3 UMP p [periplasm]
   Genes: RSP_0842

254. 3GMP transport via diffusion extracellular to periplasm
   Gp_e [extracellular] <-> Gp_p [periplasm]
   Genes: RSP_0842

255. 3CMP transport via diffusion extracellular to periplasm
   3 CMP e [extracellular] <-> 3 CMP p [periplasm]
   Genes: RSP_0842

256. D Alanine transport via diffusion
   D Alanine e [extracellular] <-> D Alanine p [periplasm]
   Genes: RSP_0842

257. L alanine transport via diffusion extracellular to periplasm
   L Alanine e [extracellular] <-> L Alanine p [periplasm]
   Genes: RSP_0842

258. Glycine transport via diffusion extracellular to periplasm
   Glycine_e [extracellular] <-> Glycine_p [periplasm]
   Genes: RSP_0842

259. D mannose transport via diffusion extracellular to periplasm
   D Mannose e [extracellular] <-> D Mannose p [periplasm]
   Genes: RSP_0842

260. nickel transport via diffusion extracellular to periplasm
   Ni2_e [extracellular] <-> Ni2_p [periplasm]
   Genes: RSP_0842

261. glucose transport via diffusion extracellular to periplasm
   D Glucose e [extracellular] <-> D Glucose p [periplasm]
   Genes: RSP_0842

262. Acetate transport via diffusion extracellular to periplasm
   Acetate_e [extracellular] <-> Acetate_p [periplasm]
   Genes: RSP_0842

263. L phenylalanine transport via diffusion extracellular to periplasm
   L Phenylalanine e [extracellular] <-> L Phenylalanine p [periplasm]
   Genes: RSP_0842

264. L tryptophan transport via diffusion extracellular to periplasm
   L Tryptophan e [extracellular] <-> L Tryptophan p [periplasm]
   Genes: RSP_0842

265. L serine transport via diffusion extracellular to periplasm
   L Serine e [extracellular] <-> L Serine p [periplasm]
   Genes: RSP_0842

266. CustomReaction
   Glyoxalate_e [extracellular] <-> Glyoxalate_p [periplasm]
   Genes: RSP_0842

267. formate transport via diffusion extracellular to periplasm
   Formate_e [extracellular] <-> Formate_p [periplasm]
   Genes: RSP_0842

268. formaldehyde transport via diffusion extracellular to periplasm
   Formaldehyde_e [extracellular] <-> Formaldehyde_p [periplasm]
   Genes: RSP_0842

269. formaldehyde transport via diffusion periplasm
   Formaldehyde_p [periplasm] <-> Formaldehyde_c [cytosol]
   Genes: unknown gene

270. Urea transport via diffusion extracellular to periplasm
   Urea_e [extracellular] <-> Urea_p [periplasm]
   Genes: RSP_0842

271. Urea transport via facilitate diffusion periplasm
   Urea_p [periplasm] <-> Urea_c [cytosol]
   Genes: unknown gene

272. beta alanine transport via diffusion extracellular to periplasm
   beta Alanine e [extracellular] <-> beta Alanine p [periplasm]
   Genes: RSP_0842

273. uracil transport via diffusion extracellular to periplasm
   Uracil_e [extracellular] <-> Uracil_p [periplasm]
   Genes: RSP_0842

274. cytosine transport via diffusion extracellular to periplasm
   Cytosine_e [extracellular] <-> Cytosine_p [periplasm]
   Genes: RSP_0842

275. transport of benzoate extraorganism periplasmpassive
   Benzoate_e [extracellular] <-> Benzoate_p [periplasm]
   Genes: RSP_0842

276. D lactate transport via diffusion extracellular to periplasm
   D Lactate e [extracellular] <-> D Lactate p [periplasm]
   Genes: RSP_0842

277. L lactate transport via diffusion extracellular to periplasm
   L Lactate e [extracellular] <-> L Lactate p [periplasm]
   Genes: RSP_0842

278. D Malate transport via diffusion extracellular to periplasm
   D Malate e [extracellular] <-> D Malate p [periplasm]
   Genes: RSP_0842

279. magnesium Mg2 transport via diffusion extracellular to periplasm
   Mg_e [extracellular] <-> Mg_p [periplasm]
   Genes: RSP_0842

280. magnesium 2 transport in via diffusion
   Mg_p [periplasm] -> Mg_c [cytosol]
   Genes: RSP_1897

281. D gluconate transport via diffusion extracellular to periplasm
   GLCN_e [extracellular] <-> GLCN_p [periplasm]
   Genes: RSP_0842

282. D glucuronat transport via diffusion extracellular to periplasm
   Glucuronate_e [extracellular] <-> Glucuronate_p [periplasm]
   Genes: RSP_0842

283. potassium transport via diffusion extracellular to periplasm
   K_e [extracellular] <-> K_p [periplasm]
   Genes: RSP_0842

284. adenine transport via diffusion extracellular to periplasm
   Adenine_e [extracellular] <-> Adenine_p [periplasm]
   Genes: RSP_0842

285. thymine transport via diffusion extracellular to periplasm
   Thymine_e [extracellular] <-> Thymine_p [periplasm]
   Genes: RSP_0842

286. Guanine transport via diffusion extracellular to periplasm
   Guanine_e [extracellular] <-> Guanine_p [periplasm]
   Genes: RSP_0842

287. CustomReaction
   Riboflavin_e [extracellular] <-> Riboflavin_p [periplasm]
   Genes: RSP_0842

288. Hypoxanthine transport via diffusion extracellular to periplasm
   HYXN_e [extracellular] <-> HYXN_p [periplasm]
   Genes: RSP_0842

289. xanthine transport via diffusion extracellular to periplasm
   XAN_e [extracellular] <-> XAN_p [periplasm]
   Genes: RSP_0842

290. CustomReaction
   Hydrouracil_e [extracellular] <-> Hydrouracil_p [periplasm]
   Genes: RSP_0842

291. CustomReaction
   Cobinamide_e [extracellular] <-> Cobinamide_p [periplasm]
   Genes: RSP_0842

292. taurine transport via diffusion extracellular to periplasm
   Taurine_e [extracellular] <-> Taurine_p [periplasm]
   Genes: RSP_0842

293. D glycerate transport via diffusion extracellular to periplasm
   Glycerate_e [extracellular] <-> Glycerate_p [periplasm]
   Genes: RSP_0842

294. ethanol transport via diffusion extracellular to periplasm
   Ethanol_e [extracellular] <-> Ethanol_p [periplasm]
   Genes: RSP_0842

295. hydrogen transport via diffusion extracellular to periplasm
   H2_e [extracellular] <-> H2_p [periplasm]
   Genes: RSP_0842

296. hydrogen transport diffusion periplasm
   H2_p [periplasm] <-> H2_c [cytosol]
   Genes: unknown gene

297. CustomReaction
   D Phenylalanine e [extracellular] <-> D Phenylalanine p [periplasm]
   Genes: RSP_0842

298. CustomReaction
   D Phenylalanine p [periplasm] + ATP_c [cytosol] + H2O_c [cytosol] -> D Phenylalanine c [cytosol] + ADP_c [cytosol] + H_c [cytosol] + Phosphate_c [cytosol]
   Genes: unknown gene

299. nitrite transport via diffusion extracellular to periplasm
   Nitrite_e [extracellular] <-> Nitrite_p [periplasm]
   Genes: RSP_0842

300. nitrate transport via diffusion extracellular to periplasm
   Nitrate_e [extracellular] <-> Nitrate_p [periplasm]
   Genes: RSP_0842

301. CustomReaction
   N2_e [extracellular] <-> N2_p [periplasm]
   Genes: RSP_0842

302. CustomReaction
   N2_p [periplasm] <-> N2_c [cytosol]
   Genes: unknown gene

303. propionate transport via diffusion
   Propionate_e [extracellular] <-> Propionate_p [periplasm]
   Genes: RSP_0842

304. CustomReaction
   D Lyxitol e [extracellular] <-> D Lyxitol p [periplasm]
   Genes: RSP_0842

305. CustomReaction
   D Lyxitol p [periplasm] + ATP_c [cytosol] + H2O_c [cytosol] -> D Lyxitol c [cytosol] + ADP_c [cytosol] + H_c [cytosol] + Phosphate_c [cytosol]
   Genes: unknown gene

306. CustomReaction
   L Cysteate e [extracellular] <-> L Cysteate p [periplasm]
   Genes: RSP_0842

307. CustomReaction
   L Cysteate p [periplasm] + ATP_c [cytosol] + H2O_c [cytosol] -> L Cysteate c [cytosol] + ADP_c [cytosol] + H_c [cytosol] + Phosphate_c [cytosol]
   Genes: unknown gene

308. CustomReaction
   D Aspartate e [extracellular] <-> D Aspartate p [periplasm]
   Genes: RSP_0842

309. CustomReaction
   ATP_c [cytosol] + D Aspartate p [periplasm] + H2O_c [cytosol] -> ADP_c [cytosol] + D Aspartate c [cytosol] + H_c [cytosol] + Phosphate_c [cytosol]
   Genes: unknown gene

310. 23cAMP transport via diffusion extracellular to periplasm
   2 3 Cyclic AMP e [extracellular] <-> 2 3 Cyclic AMP p [periplasm]
   Genes: RSP_0842

311. 23cUMP transport via diffusion extracellular to periplasm
   2 3 Cyclic UMP e [extracellular] <-> 2 3 Cyclic UMP p [periplasm]
   Genes: RSP_0842

312. 23cGMP transport via diffusion extracellular to periplasm
   2 3 Cyclic GMP e [extracellular] <-> 2 3 Cyclic GMP p [periplasm]
   Genes: RSP_0842

313. CustomReaction
   Phosphocholine_e [extracellular] <-> Phosphocholine_p [periplasm]
   Genes: RSP_0842

314. CustomReaction
   ATP_c [cytosol] + Phosphocholine_p [periplasm] + H2O_c [cytosol] -> ADP_c [cytosol] + Phosphocholine_c [cytosol] + H_c [cytosol] + Phosphate_c [cytosol]
   Genes: unknown gene

315. CustomReaction
   Ribitol [extracellular] <-> Ribitol [periplasm]
   Genes: RSP_0842

316. CustomReaction
   Ribitol [periplasm] + ATP_c [cytosol] + H2O_c [cytosol] -> Ribitol [cytosol] + ADP_c [cytosol] + H_c [cytosol] + Phosphate_c [cytosol]
   Genes: RSP_0200 and RSP_0201 and RSP_6101

317. glycolate transport via diffusion extracellular to periplasm
   Glycolate_e [extracellular] <-> Glycolate_p [periplasm]
   Genes: RSP_0842

318. alpha ketoglutarate transport via diffusion extracellular to periplasm
   2 Oxoglutarate e [extracellular] <-> 2 Oxoglutarate p [periplasm]
   Genes: RSP_0842

319. CustomReaction
   4 Hydroxy 2 oxoglutarate e [extracellular] <-> 4 Hydroxy 2 oxoglutarate p [periplasm]
   Genes: RSP_0842

320. CustomReaction
   D Altronate e [extracellular] <-> D Altronate p [periplasm]
   Genes: RSP_0842

321. L Cysteinylglycine transport via diffusion extracellular to periplasm
   Cys Gly e [extracellular] <-> Cys Gly p [periplasm]
   Genes: RSP_0842

322. L Cysteinylglycine Cys Gly transport via ABC system periplasm
   ATP_c [cytosol] + Cys Gly p [periplasm] + H2O_c [cytosol] -> ADP_c [cytosol] + Cys Gly c [cytosol] + H_c [cytosol] + Phosphate_c [cytosol]
   Genes: (RSP_0804 and RSP_0805 and RSP_0806 and RSP_0807) or (RSP_0803 and RSP_0805 and RSP_0806 and RSP_0807) or (RSP_1451 and RSP_1452 and RSP_1453 and RSP_1454) or (RSP_3524 and RSP_3523 and RSP_3522 and RSP_3520) or (RSP_3525 and RSP_3523 and RSP_3522 and RSP_3520) or (RSP_3248 and RSP_3249 and RSP_3250 and RSP_3251) or (RSP_3255 and RSP_3257 and RSP_3258 and RSP_3252) or (RSP_0704 and RSP_0703 and RSP_0702 and RSP_0701) or (RSP_3231 and RSP_3232 and RSP_3235 and RSP_3236) or (RSP_3231 and RSP_3232 and RSP_3235 and RSP_3235) or (RSP_2702 and RSP_2700 and RSP_2701 and unknown gene)